AGORA 1.03 Shigella flexneri 2002017: Glycolysis/gluconeogenesis
Organism: Shigella flexneri 2002017
36 reactions and 48 genes.

reaction | equation | compartment | EC | gene rule | PMID
6-phospho-beta-glucosidase | Water + Salicin 6-phosphate -> 2-(Hydroxymethyl)phenol + D-Glucose 6-phosphate | cytosol | 3.2.1.86 | g.2556.peg.2641 or g.2556.peg.3124 | -
alpha-D-Glucose 6-phosphate ketol-isomerase | D-Glucose 6-phosphate <-> beta-D-glucose 6-phosphate | cytosol | 5.1.3.15, 5.3.1.9 | g.2556.peg.4850 | -
beta-D-Glucose 6-phosphate ketol-isomerase | beta-D-glucose 6-phosphate <-> D-Fructose 6-phosphate | cytosol | 5.3.1.9 | g.2556.peg.4850 | -
Phosphofructokinase | ATP + D-Fructose 6-phosphate -> ADP + D-Fructose 1,6-bisphosphate + proton | cytosol | 2.7.1.11 | 591020.3.peg.1827 or 591020.3.peg.4667 | -
Fructose-Bisphosphate Aldolase | D-Fructose 1,6-bisphosphate <-> Dihydroxyacetone phosphate + Glyceraldehyde 3-phosphate | cytosol | 4.1.2.13 | 591020.3.peg.2584 or 591020.3.peg.3448 | -
Triose-Phosphate Isomerase | Dihydroxyacetone phosphate <-> Glyceraldehyde 3-phosphate | cytosol | 5.3.1.1 | 591020.3.peg.4671 | -
Glyceraldehyde-3-Phosphate Dehydrogenase | Glyceraldehyde 3-phosphate + Nicotinamide adenine dinucleotide + hydrogenphosphate <-> 3-Phospho-D-glyceroyl phosphate + proton + Nicotinamide adenine dinucleotide - reduced | cytosol | 1.2.1.12, 1.2.1.59 | 591020.3.peg.1755 or 591020.3.peg.2162 or 591020.3.peg.2163 | -
Acylphosphatase | 3-Phospho-D-glyceroyl phosphate + Water -> 3-Phospho-D-glycerate + proton + hydrogenphosphate | cytosol | 3.6.1.7 | g.2556.peg.315 | -
Phosphoglycerate Kinase | 3-Phospho-D-glycerate + ATP <-> 3-Phospho-D-glyceroyl phosphate + ADP | cytosol | 2.7.2.3 | 591020.3.peg.3449 | -
Diphosphoglyceromutase | 3-Phospho-D-glyceroyl phosphate <-> 2,3-bisphosphonato-D-glycerate(5-) + proton | cytosol | 5.4.2.4 | g.2556.peg.1705 | -
Phosphoglycerate Mutase | D-Glycerate 2-phosphate <-> 3-Phospho-D-glycerate | cytosol | 5.4.2.1, 5.4.2.11, 5.4.2.12 | 591020.3.peg.4275 or 591020.3.peg.5184 or 591020.3.peg.642 | -
Fructose-Bisphosphatase | D-Fructose 1,6-bisphosphate + Water -> D-Fructose 6-phosphate + hydrogenphosphate | cytosol | 3.1.3.11 | 591020.3.peg.3460 or 591020.3.peg.4678 or 591020.3.peg.4992 | -
Glucose-6-Phosphate Isomerase | D-Glucose 6-phosphate <-> D-Fructose 6-phosphate | cytosol | 5.3.1.9 | 591020.3.peg.4898 | -
phosphoglucomutase | beta D-Glucose 1-phosphate <-> beta-D-glucose 6-phosphate | cytosol | - | g.2556.peg.49 or g.2556.peg.49 | -
Phosphoglucomutase | D-Glucose 1-phosphate <-> D-Glucose 6-phosphate | cytosol | 5.4.2.2, 5.4.2.5, 5.4.2.8 | g.2556.peg.5066 or g.2556.peg.49 | -
Salicin 6 phosphate glucohydrolase | Water + Salicin 6-phosphate -> 2-(Hydroxymethyl)phenol + beta-D-glucose 6-phosphate | cytosol | - | (g.2556.peg.2641 or g.2556.peg.3124) or (g.2556.peg.3124 or g.2556.peg.2641) | -
Arbutin 6-phosphate glucohydrolase | Arbutin 6-phosphate + Water -> D-Glucose 6-phosphate + Hydroquinone | cytosol | 3.2.1.86 | g.2556.peg.3124 or g.2556.peg.2641 | -
Arbutin 6-phosphate glucohydrolase | Arbutin 6-phosphate + Water -> beta-D-glucose 6-phosphate + Hydroquinone | cytosol | - | (g.2556.peg.3124 or g.2556.peg.2641) or (g.2556.peg.3124 or g.2556.peg.2641) | -
Acetyl Coenzyme A Synthetase | acetate + ATP + Coenzyme A -> Acetyl-CoA + AMP + Diphosphate | cytosol | 6.2.1.1 | g.2556.peg.4322 or g.2556.peg.4213 | -
pyruvate dehydrogenase (dihydrolipoamide) reversible | S-Acetyldihydrolipoamide + Coenzyme A <-> Acetyl-CoA + dihydrolipoamide | cytosol | 2.3.1.12, 2.3.1.168 | g.2556.peg.762 | -
pyruvate dehydrogenase (dihydrolipoamide dehydrogenase) | dihydrolipoamide + Nicotinamide adenine dinucleotide -> proton + lipoamide + Nicotinamide adenine dinucleotide - reduced | cytosol | - | g.2556.peg.972 or g.2556.peg.972 | -
pyruvate dehydrogenase (lipoamide) | proton + lipoamide + pyruvate -> S-Acetyldihydrolipoamide + carbon dioxide | cytosol | 1.2.4.1 | - | -
alcohol dehydrogenase (ethanol) | ethanol + Nicotinamide adenine dinucleotide <-> acetaldehyde + proton + Nicotinamide adenine dinucleotide - reduced | cytosol | 1.1.1.1, 1.1.1.71 | (g.2556.peg.4739 or g.2556.peg.1050 or g.2556.peg.3988 or g.2556.peg.222) or (g.2556.peg.1050 or g.2556.peg.3988 or g.2556.peg.4739 or g.2556.peg.222) | -
6-phospho-beta-glucosidase | 6-Phospho-beta-D-glucosyl-(1,4)-D-glucose + Water -> D-Glucose 6-phosphate + D-glucose | cytosol | - | (g.2556.peg.2641 or g.2556.peg.3124) or (g.2556.peg.3124 or g.2556.peg.2641) | -
aldose 1-epimerase (glucose), reversible | beta D-glucose <-> D-glucose | cytosol | - | g.2556.peg.5032 or g.2556.peg.5325 | -
Hexokinase (D-Glucose:ATP) | ATP + D-glucose -> ADP + D-Glucose 6-phosphate + proton | cytosol | 2.7.1.1, 2.7.1.2 | 591020.3.peg.2930 or 591020.3.peg.390 | -
Enolase | D-Glycerate 2-phosphate <-> Water + Phosphoenolpyruvate | cytosol | 4.2.1.11 | 591020.3.peg.3317 | -
Pyruvate Kinase | ADP + proton + Phosphoenolpyruvate -> ATP + pyruvate | cytosol | 2.7.1.40 | g.2556.peg.1055 or g.2556.peg.1796 | -
L-Lactate Dehydrogenase | (S)-lactate + Nicotinamide adenine dinucleotide <-> proton + Nicotinamide adenine dinucleotide - reduced + pyruvate | cytosol | 1.1.1.27 | g.2556.peg.3225 or g.2556.peg.3225 | -
phosphoenolpyruvate synthase | ATP + Water + pyruvate -> AMP + 2 proton + Phosphoenolpyruvate + hydrogenphosphate | cytosol | 2.7.9.2 | g.2556.peg.25 | -
fructose-1-phosphate kinase | ATP + D-Fructose 1-phosphate -> ADP + D-Fructose 1,6-bisphosphate + proton | cytosol | 2.7.1.56 | 591020.3.peg.2699 | -
Glucose-1-phosphatase, irreversible | D-Glucose 1-phosphate + Water -> D-glucose + hydrogenphosphate | cytosol | - | g.2556.peg.928 | -
glucose-1-phosphate adenylyltransferase | ATP + D-Glucose 1-phosphate + proton -> ADP alpha-D-glucoside(2-) + Diphosphate | cytosol | 2.7.7.27 | unknown gene and g.2556.peg.3128 | -
ATPD-glucose 6-phosphotransferase | ATP + beta D-glucose -> ADP + beta-D-glucose 6-phosphate + proton | cytosol | - | g.2556.peg.2271 | -
Phosphoenolpyruvate Carboxykinase (GTP) | GTP + Oxaloacetate -> carbon dioxide + GDP + Phosphoenolpyruvate | cytosol | - | g.2556.peg.3361 | -
Phosphofructokinase | ATP + D-Tagatose 6-phosphate -> ADP + proton + D-Tagatose 1,6-biphosphate | cytosol | 2.7.1.11, 2.7.1.144, 2.7.1.56 | (unknown gene and g.2556.peg.1814) or g.2556.peg.4655 or g.2556.peg.5245 | -